superoxide radicals degradation in Isoalcanivorax pacificus
Subsystem of Alcanivorax-pacificus (paromita98/RECONSTRUCTION-OF-GENOME-SCALE-METABOLIC-MODEL), a genome-scale metabolic model of Isoalcanivorax pacificus. It holds 4 reactions and 2 genes.

- 2 H2O2 -> 2 H2O + O2 in the cytosol. hydrogen-peroxide:hydrogen-peroxide oxidoreductase (EC 1.11.1.6, 1.11.1.21), encoded by NZ_CP004387_1_3880173_3878752.
- H2O2 + Methanol -> 2 H2O + Formaldehyde in the cytosol. methanol:hydrogen-peroxide oxidoreductase (EC 1.11.1.6, 1.11.1.21), encoded by NZ_CP004387_1_3880173_3878752.
- 4 O2 + 2 3-Hydroxyanthranilate -> 2 H+ + 2 H2O2 + 2 O2- + Cinnavalininate in the cytosol. Hydorogen-peroxide:hydrogen-peroxide oxidoreductase (EC 1.11.1.6, 1.11.1.21), encoded by NZ_CP004387_1_3880173_3878752.
- 2 H+ + 2 O2- -> H2O2 + O2 in the cytosol. Superoxide:superoxide oxidoreductase (EC 1.15.1.1), encoded by NZ_CP004387_1_1228235_1228810.